Tryptophan metabolism in Streptococcus agalactiae MRI Z1 214
Subsystem of AGORA2 Streptococcus agalactiae MRI Z1 214, a genome-scale metabolic model of Streptococcus agalactiae MRI Z1 214, version 2.01. It holds 6 reactions and 4 genes.

1. 5-Hydroxy-L-Tryptophan Decarboxy-Lyase, EC 4.1.1.28
   5-hydroxy-L-tryptophan + H+ => CO2 + Serotonin  (cytosol)
   Genes: SAG0162_RS21955 or WP_000019267.1

2. 5-Hydroxykynurenamine Decarboxy-Lyase, EC 4.1.1.28
   5-hydroxykynurenine + H+ => 5-Hydroxykynurenamine + CO2  (cytosol)
   Genes: WP_000019267.1 or SAG0162_RS21955

3. Acetyl Coenzyme A C-Acetyltransferase, EC 2.3.1.9
   2 Acetyl-CoA <=> Acetoacetyl-CoA + CoA  (cytosol)

4. 5-(2-Formylethyl)-4,6-dihydroxypicolinate: NADP+ Oxidoreductase
   5-(beta-Formylethyl)-4,6-dihydroxypicolinate + H2O + NADP+ <=> 5-(beta-Carboxyethyl)-4,6-dihydroxypicolinate + 2 H+ + NADPH  (cytosol)
   Genes: WP_000542446.1 or SAG0162_RS21155

5. 5-(2-Formylethyl)-4,6-dihydroxypicolinate: NAD+ Oxidoreductase
   5-(beta-Formylethyl)-4,6-dihydroxypicolinate + H2O + NAD+ <=> 5-(beta-Carboxyethyl)-4,6-dihydroxypicolinate + 2 H+ + NADH  (cytosol)
   Genes: WP_000542446.1 or SAG0162_RS21155

6. L-Tryptophan Decarboxy-Lyase, EC 4.1.1.28
   H+ + L-tryptophan => CO2 + Tryptamine  (cytosol)
   Genes: WP_000019267.1 or SAG0162_RS21955

Genes: SAG0162_RS21955, WP_000019267.1, WP_000542446.1, SAG0162_RS21155